One subsystem of SRR9220187.asm1 (Gibbons-Lab/2021_microbiome_course_data), a genome-scale metabolic model of an organism or community that the file does not name: 51 reactions and 21 genes.
The model file names no subsystems; reactions are grouped by the subsystem or pathway that their identifiers have in BiGG, VMH, KEGG or MetaCyc, so a group may be only a fragment of its pathway.

- 3-Methyl-2-oxobutanoate + H+ + NADH <-> 2 hydroxy 3 methyl butanoate + NAD+ in the cytosol. 2 hydroxy 3 methylbutanoate dehydrogenase, encoded by k141_163_2.
- (S)-3-Methyl-2-oxopentanoate + H+ + NADH <-> 2 hydroxy 3 methyl pentanoate + NAD+ in the cytosol. 2 hydroxy 3 methylpentanoate dehydrogenase, encoded by k141_163_2.
- 2 methylbutyraldehyde + H2O + NAD+ <-> 2 methyl butanoic acid + 2 H+ + NADH in the cytosol. 2 methylbutanal dehydrogenase acid forming, no gene assigned.
- (S)-2-Acetolactate + Thiamine diphosphate <-> Hydroxy ethyl Thiamin diphosphate + Pyruvate in the cytosol. Acetolactate synthase (EC 2.2.1.6), encoded by k141_24_1.
- O-Acetyl-L-serine + Reduced thioredoxin + Thiosulfate -> Acetate + L-Cysteine + Sulfite + Oxidized thioredoxin + H+ in the cytosol. O3-Acetyl-L-serine acetate-lyase (adding hydrogen sulfide), encoded by k141_36_17.
- 2-Oxoglutarate + L-Cysteine -> L-Glutamate + Mercaptopyruvate in the cytosol. Aspartate transaminase, encoded by k141_3_29.
- Ala L glu L + H2O <-> L-Alanine + L-Glutamate in the cytosol. Aminopeptidase, encoded by k141_23_29.
- Ala-Gln + H2O <-> L-Alanine + L-Glutamine in the cytosol. Aminopeptidase, encoded by k141_23_29.
- Ala L asp L + H2O <-> L-Alanine + L-Aspartate in the cytosol. Aminopeptidase, encoded by k141_23_29.
- H2O + H+ + Met L ala L C8H16N2O3S <-> L-Alanine + L-Methionine in the cytosol. Aminopeptidase, encoded by k141_23_29.
- Ala-L-Thr-L + H2O <-> L-Alanine + L-Threonine in the cytosol. Aminopeptidase, encoded by k141_23_29.
- L-alanylglycine + H2O <-> L-Alanine + Glycine in the cytosol. Aminopeptidase, encoded by k141_23_29.
- Ala-Leu + H2O <-> L-Alanine + L-Leucine in the cytosol. Aminopeptidase, encoded by k141_23_29.
- Ala-His + H2O <-> L-Alanine + L-Histidine in the cytosol. Aminopeptidase, encoded by k141_23_29.
- Gly-Leu + H2O <-> Glycine + L-Leucine + H+ in the cytosol. Gly-Leu aminopeptidase, encoded by k141_23_29.
- Gly asn L + H2O <-> L-Asparagine + Glycine in the cytosol. Aminopeptidase, encoded by k141_23_29.
- Gly asp L + H2O <-> L-Aspartate + Glycine in the cytosol. Aminopeptidase, encoded by k141_23_29.
- L-Aspartate + ATP + L-Citrulline -> AMP + N(omega)-(L-Arginino)succinate + Diphosphate + H+ in the cytosol. Argininosuccinate synthase, reversible, encoded by k141_51_3.
- L-Arogenate + Oxaloacetate <-> L-Aspartate + Prephenate + H+ in the cytosol. L-Aspartate 2-oxoglutarate aminotransferase, no gene assigned.
- Gly-Gln + H2O <-> L-Glutamine + Glycine in the cytosol. Aminopeptidase, encoded by k141_23_29.
- 2 ATP + L-Glutamine + H2O + Bicarbonate -> 2 ADP + Carbamoyl phosphate + L-Glutamate + 2 H+ + Phosphate in the cytosol. Carbamoyl-phosphate synthase (glutamine-hydrolysing), encoded by k141_95_8 and k141_95_9.
- Carbamoyl phosphate + Ornithine <-> L-Citrulline + H+ + Phosphate in the cytosol. Ornithine carbamoyltransferase, encoded by k141_23_78.
- Gly glu L + H2O <-> L-Glutamate + Glycine in the cytosol. Aminopeptidase, encoded by k141_23_29.
- N2-Acetyl-L-ornithine + L-Glutamate <-> N-Acetyl-L-glutamate + Ornithine in the cytosol. Ornithine transacetylase (EC 2.3.1.35), no gene assigned.
- Gly-Met + H2O <-> Glycine + L-Methionine in the cytosol. Aminopeptidase, encoded by k141_23_29.
- Gly-Cys + H2O <-> L-Cysteine + Glycine + H+ in the cytosol. Gly-Cys aminopeptidase, encoded by k141_23_29.
- Gly-Phe + H2O <-> Glycine + L-Phenylalanine + H+ in the cytosol. Gly-Phe aminopeptidase, encoded by k141_23_29.
- Gly-Tyr + H2O <-> Glycine + L-Tyrosine + H+ in the cytosol. Gly-Try aminopeptidase, encoded by k141_23_29.
- H2O + L-Threonine O-3-phosphate <-> Phosphate + L-Threonine in the cytosol. Phospho-threonine phosphatase, encoded by k141_34_34.
- Gly pro L C7H12N2O3 + H2O -> Glycine + H+ + L-Proline in the cytosol. Aminopeptidase, encoded by k141_23_29.
- H2O + Proline-histidine-glutamine tripeptide -> L-Glutamate + L-Histidine + L-Proline in the cytosol. Aminopeptidase, encoded by k141_23_29.
- H2O + Lysine-glutamine-glycine tripeptide -> L-Glutamate + Glycine + L-Lysine in the cytosol. Aminopeptidase, encoded by k141_23_29.
- Glycine-glycine-glutamine tripeptide + H2O -> L-Glutamine + 2 Glycine in the cytosol. Aminopeptidase, encoded by k141_23_29.
- H2O + Serine-glutamine-glycine tripeptide -> L-Glutamate + Glycine + L-Serine in the cytosol. Aminopeptidase, encoded by k141_23_29.
- 4-Phospho-L-aspartate + NADPH + H+ <-> L-Aspartate 4-semialdehyde + NADP+ + Phosphate in the cytosol. Aspartate-semialdehyde dehydrogenase, encoded by k141_77_12.
- O-Acetyl-L-serine + L-Homocysteine -> Acetate + L-Cystathionine + H+ in the cytosol. Cystathionine gamma-lyase, encoded by k141_77_3 and k141_77_4.
- D-Erythrose 4-phosphate + H2O + Phosphoenolpyruvate -> 2-Dehydro-3-deoxy-D-arabino-heptonate 7-phosphate + Phosphate in the cytosol. 3-deoxy-D-arabino-heptulosonate 7-phosphate synthetase, encoded by k141_77_28.
- 2-Dehydro-3-deoxy-D-arabino-heptonate 7-phosphate -> 3-Dehydroquinate + Phosphate in the cytosol. 3-dehydroquinate synthase, encoded by k141_77_29.
- 2-Methylbutanoyl-CoA + Phosphate -> 2 methylbutanoyl p + CoA in the cytosol. 2 oxobutanoyl coa phosphotransacetylation, encoded by k141_120_7.
- 2 methylbutanoyl p + ADP -> 2 methyl butanoic acid + ATP in the cytosol. 2 methylbutanoyl p acyl kinase, encoded by k141_119_19.
- Isovaleryl-CoA + Phosphate -> CoA + Isovaleryl phosphate in the cytosol. Isovaleryl coa phosphotransacetylation, encoded by k141_120_7.
- ADP + Isovaleryl phosphate -> 3 methylbutanoic acid + ATP in the cytosol. Isovaleryl p acyl kinase, encoded by k141_119_19.
- Isobutyryl-CoA + Phosphate -> CoA + Isobutyryl phosphate in the cytosol. Isobutyryl phosphotransacetylase, encoded by k141_120_7.
- ADP + Isobutyryl phosphate -> 2 methylpropanoic acid + ATP in the cytosol. Isobutyryl p acyl kinase, encoded by k141_119_19.
- 2 methylpropanoic acid [cytosol] + H+ [cytosol] <-> 2 methylpropanoic acid [extracellular space] + H+ [extracellular space]. 2 methylpropanoic acid transport H symport, no gene assigned.
- ATP + Shikimate -> ADP + Shikimate 5-phosphate + H+ in the cytosol. Shikimate kinase, encoded by k141_77_33.
- Phosphoenolpyruvate + Shikimate 5-phosphate <-> 5-O-(1-Carboxyvinyl)-3-phosphoshikimate + Phosphate in the cytosol. 3-phosphoshikimate 1-carboxyvinyltransferase, encoded by k141_77_32.
- 5-O-(1-Carboxyvinyl)-3-phosphoshikimate -> Chorismate + Phosphate in the cytosol. Chorismate synthase, encoded by k141_77_30.
- H2O + O-Phospho-L-homoserine -> Phosphate + L-Threonine in the cytosol. Threonine synthase, encoded by k141_181_18.
- (S)-2-Acetolactate -> 2-Oxo-3-hydroxyisovalerate in the cytosol. 2-Acetolactate methylmutase, no gene assigned.
- (R)-2,3-Dihydroxy-3-methylbutanoate + NADP+ <-> 2-Oxo-3-hydroxyisovalerate + H+ + NADPH in the cytosol. (R)-2,3-Dihydroxy-3-methylbutanoate:NADP+ oxidoreductase, no gene assigned.

Genes: k141_163_2, k141_119_19, k141_24_1, k141_36_17, k141_23_29, k141_51_3, k141_77_12, k141_3_29, k141_95_8, k141_95_9, k141_77_30, k141_77_3, k141_77_4, k141_77_28, k141_77_29, k141_23_78, k141_77_32, k141_120_7, k141_34_34, k141_77_33, k141_181_18

Subsystem: Amino Acid Metabolism